Urea cycle in Pseudomonas aeruginosa PADK2 CF510
Subsystem of AGORA2 Pseudomonas aeruginosa PADK2 CF510, a genome-scale metabolic model of Pseudomonas aeruginosa PADK2 CF510, version 2.01. It holds 9 reactions and 17 genes.
Reactions are grouped by the subsystem they have in other AGORA2 strains.

reaction | equation | compartment | EC | gene rule | PMID
N-acetylglutamate synthase | Acetyl-CoA + L-glutamate => N-acetyl-L-glutamate(2-) + CoA + H+ | cytoplasm | 2.3.1.1 | 1134459.3.4977_1.peg or 1134459.3.602_19_1.peg or 1134459.3.602_19_1.peg | -
Acetylornithine deacetylase, reversible | N(2)-acetyl-L-ornithine + H2O <=> Acetate + Ornithine | cytoplasm | 3.5.1.14, 3.5.1.16 | 1134459.3.4706_8.peg or 1134459.3.5272.peg | -
Glycine Amidinotransferase, Cytosolic | L-arginine + Glycine <=> guanidinoacetic acid + Ornithine | cytoplasm | 2.1.4.1 | WP_003090868.1 or CF510_RS40920 | -
ornithine carbamoyltransferase | Carbamoyl phosphate + Ornithine <=> L-citrulline + H+ + phosphate | cytoplasm | 2.1.3.3 | 1134459.3.3514_21.peg or 1134459.3.4943_21.peg | -
Ornithine Decarboxylase | H+ + Ornithine => CO2 + Putrescine | cytoplasm | 4.1.1.17 | WP_003094617.1 or CF510_RS57380 or WP_003118055.1 | -
Spermidine Synthase | S-Adenosylmethioninamine + Putrescine => 5-Methylthioadenosine + H+ + Spermidine | cytoplasm | 2.5.1.16 | WP_003103196.1 or WP_003102234.1 or CF510_RS52990 or CF510_RS0131740 | -
N-acetyl-g-glutamyl-phosphate reductase | 2-acetamido-5-oxopentanoate + NADP+ + phosphate <=> N-acetyl-L-gamma-glutamyl phosphate(3-) + H+ + NADPH | cytoplasm | 1.2.1.38 | 1134459.3.2710.peg | -
Arginase | L-arginine + H2O => Ornithine + Urea | cytoplasm | 3.5.3.1 | WP_003118005.1 | -
L-Glutamate 5-Semialdehyde Dehydratase (Spontaneous) | L-Glutamate 5-semialdehyde => 1-Pyrroline-5-carboxylate + H2O + H+ | cytoplasm | - | - | -

Genes: 1134459.3.4977_1.peg, 1134459.3.602_19_1.peg, 1134459.3.4706_8.peg, 1134459.3.5272.peg, 1134459.3.2710.peg, WP_003118005.1, WP_003090868.1, CF510_RS40920, 1134459.3.3514_21.peg, 1134459.3.4943_21.peg, WP_003094617.1, CF510_RS57380, WP_003118055.1, WP_003103196.1, WP_003102234.1, CF510_RS52990, CF510_RS0131740